SRR9222249.asm1 (Gibbons-Lab/2021_microbiome_course_data): Butanoate metabolism
Organism: an organism or community that the file does not name
17 reactions and 16 genes.
The model file names no subsystems; reactions are grouped by the subsystem or pathway that their identifiers have in BiGG, VMH, KEGG or MetaCyc, so a group may be only a fragment of its pathway.

1. Alcohol dehydrogenase (butanol) NADP depnedent, EC 1.1.1.-, 1.1.1.1, 1.1.1.188, 1.1.1.2, 1.1.1.21
   Butanol + NADP+ -> Butanal + H+ + NADPH  (cytosol)
   Genes: k141_68_114
   KEGG R03545; MetaNetX MNXR95729

2. Butanol synthase, EC 1.1.1.-
   Butanal + H+ + NADH <-> 1-Butanol + NAD+  (cytosol)
   Genes: k141_21_62 or k141_63_10 or k141_66_60 or k141_68_114
   Rhea 33199, 33200; KEGG R03544; MetaNetX MNXR95728

3. Butanol synthase (NADPH), EC 1.1.1.-, 1.1.1.1, 1.1.1.188, 1.1.1.2, 1.1.1.21
   Butanal + H+ + NADPH -> 1-Butanol + NADP+  (cytosol)
   Genes: k141_68_114
   KEGG R03545; MetaNetX MNXR95729

4. 3-HYDROXYBUTYRATE-DEHYDROGENASE-RXN, EC 1.1.1.30
   (R)-3-Hydroxybutanoate + NAD+ <-> Acetoacetate + H+ + NADH  (cytosol)
   Genes: k141_36_138 or k141_66_60
   Rhea 20521, 20522; KEGG R01361; MetaNetX MNXR96232

5. R R  butanediol dehydrogenase, EC 1.1.1.4
   R R 2 3 Butanediol + NAD+ <-> R Acetoin + H+ + NADH  (cytosol)
   Genes: k141_51_87 or k141_58_42
   MetaNetX MNXR96327

6. Acetoin dehydrogenase, EC 1.1.1.303
   R Acetoin + NAD+ -> Diacetyl + H+ + NADH  (cytosol)
   Genes: k141_51_87 or k141_58_47
   Rhea 22900, 22901; KEGG R02855; MetaNetX MNXR95419

7. ACTD_1
   Diacetyl + NADH + H+ -> R Acetoin + NAD+  (cytosol)
   Genes: k141_61_155

8. Acetoin dehydrogenase
   R Acetoin + NADP+ -> Diacetyl + H+ + NADPH  (cytosol)
   Genes: k141_51_87
   KEGG R02856; MetaNetX MNXR95421

9. SAOR
   Diacetyl + NADH + H+ -> S-acetoin + NAD+  (cytosol)
   Genes: k141_61_155

10. AAAN
   Acetaldehyde + Acetyl-CoA + H+ + NADH <-> S-acetoin + CoA + NAD+  (cytosol)
   Genes: k141_68_120 and k141_73_125

11. Butyrate kinase, EC 2.7.2.7
   ATP + Butyrate (n-C4:0) <-> ADP + Butanoyl phosphate  (cytosol)
   MetaNetX MNXR96349

12. Phosphate butyryltransferase, EC 2.3.1.19
   Butanoyl-CoA + Phosphate <-> Butanoyl phosphate + CoA  (cytosol)
   Genes: k141_96_59
   Rhea 20892, 20893; KEGG R01174; MetaNetX MNXR102390

13. HCO3 equilibration reaction, EC 4.2.1.1
   CO2 + H2O <-> H+ + Bicarbonate  (cytosol)
   Genes: k141_21_60 or k141_30_72 (can also be spontaneous)
   Rhea 10748, 10749; KEGG R00132, R10092; MetaNetX MNXR100482

14. HMGL_2
   Hydroxymethylglutaryl CoA -> Acetoacetate + Acetyl-CoA  (cytosol)
   Genes: k141_98_213

15. T2ECR
   Crotonoyl-CoA + H+ + NADPH -> Butanoyl-CoA + NADP+  (cytosol)
   Genes: k141_63_98

16. BNOCA
   Butanoyl-CoA + H+ + NADPH -> Butanal + CoA + NADP+  (cytosol)
   Genes: k141_68_114

17. Butyryl-coA reductase (NADH), EC 1.2.1.10, 1.2.1.57, 1.2.1.87
   Butanoyl-CoA + H+ + NADH -> Butanal + CoA + NAD+  (cytosol)
   Genes: k141_68_114
   Rhea 22968, 22969; KEGG R01172; MetaNetX MNXR96320

Genes: k141_68_120, k141_73_125, k141_51_87, k141_58_47, k141_61_155, k141_68_114, k141_36_138, k141_66_60, k141_58_42, k141_21_62, k141_63_10, k141_21_60, k141_30_72, k141_98_213, k141_96_59, k141_63_98